ppGpp biosynthesis in an organism or community that the file does not name
Subsystem of bin_026 (David-Lee86/min-com-choc), a genome-scale metabolic model of an organism or community that the file does not name. It holds 6 reactions and 12 genes.

reaction | equation | compartment | EC | gene rule | PMID
GDPKIN-RXN: ATP:nucleoside-diphosphate phosphatransferase | ATP + GDP → ADP + GTP | cytosol | - | bin_026_contig64_7129_7557_- | -
GDPPYPHOSKIN-RXN: GDP diphosphokinase | ATP + GDP → AMP + ppGpp + H+ | cytosol | - | (bin_026_contig213_3257_3850_+) or (bin_026_contig250_2_1144_-) or (bin_026_contig192_7417_9264_-) or (bin_026_contig250_1152_1343_-) or (bin_026_contig192_9225_9515_-) or (bin_026_contig312_421_1500_-) or (bin_026_contig312_1896_2114_-) or (bin_026_contig312_1484_1870_-) | -
PPGPPSYN-RXN: Guanosine-3',5'-bis(diphosphate) 3'-pyrophosphohydrolase | ppGpp + H2O → diphosphate + GDP | cytosol | - | (bin_026_contig213_3257_3850_+) or (bin_026_contig250_2_1144_-) or (bin_026_contig192_7417_9264_-) or (bin_026_contig250_1152_1343_-) or (bin_026_contig192_9225_9515_-) or (bin_026_contig312_421_1500_-) or (bin_026_contig312_1896_2114_-) or (bin_026_contig312_1484_1870_-) | -
GTPPYPHOSKIN-RXN: ATP:GTP 3'-pyrophosphotransferase | ATP + GTP → pppGpp + AMP + H+ | cytosol | - | (bin_026_contig213_3257_3850_+) or (bin_026_contig250_2_1144_-) or (bin_026_contig192_7417_9264_-) or (bin_026_contig250_1152_1343_-) or (bin_026_contig192_9225_9515_-) or (bin_026_contig312_421_1500_-) or (bin_026_contig312_1896_2114_-) or (bin_026_contig312_1484_1870_-) | -
RXN0-6427: guanosine 3'-diphosphate 5'-triphosphate 3'-diphosphatase | pppGpp + H2O → GTP + diphosphate | cytosol | - | (bin_026_contig213_3257_3850_+) or (bin_026_contig250_2_1144_-) or (bin_026_contig192_7417_9264_-) or (bin_026_contig250_1152_1343_-) or (bin_026_contig192_9225_9515_-) or (bin_026_contig312_421_1500_-) or (bin_026_contig312_1896_2114_-) or (bin_026_contig312_1484_1870_-) | -
PPPGPPHYDRO-RXN: Guanosine 3'-diphosphate 5'-triphosphate 5'-phosphohydrolase | H2O + pppGpp → H+ + phosphate + ppGpp | cytosol | - | (bin_026_contig163_6209_6385_-) or (bin_026_contig163_6403_6933_-) or (bin_026_contig163_5596_6174_-) | -

Genes: bin_026_contig64_7129_7557_-, bin_026_contig213_3257_3850_+, bin_026_contig250_2_1144_-, bin_026_contig192_7417_9264_-, bin_026_contig250_1152_1343_-, bin_026_contig192_9225_9515_-, bin_026_contig312_421_1500_-, bin_026_contig312_1896_2114_-, bin_026_contig312_1484_1870_-, bin_026_contig163_6209_6385_-, bin_026_contig163_6403_6933_-, bin_026_contig163_5596_6174_-